HOT1A3_NCBI_EC_numbers_nogap_model_SEED_model (wosnat/HOT1A3-model): Glutathione metabolism
Organism: an organism or community that the file does not name
9 reactions and 13 genes.
The model file names no subsystems; reactions are grouped by the subsystem or pathway that their identifiers have in BiGG, VMH, KEGG or MetaCyc, so a group may be only a fragment of its pathway.

- H2O + TSST + 2'-Deoxyribonucleoside diphosphate <-> TSH + Ribonucleoside diphosphate in the cytosol_0. 2 deoxyribonucleoside diphosphate trypanothione disulfide 2 oxidoreductase (EC 1.17.4.1), encoded by ACZ81_RS10705.
- NADP + Isocitrate <-> NADPH + CO2 + 2-Oxoglutarate in the cytosol_0. Isocitrate:NADP+ oxidoreductase (decarboxylating) (EC 1.1.1.42), encoded by ACZ81_RS09200.
- 2 H2O + ATP + 5-Oxoproline -> ADP + Phosphate + L-Glutamate + H+ in the cytosol_0. 5 oxo L proline amidohydrolase ATP hydrolysing (EC 3.5.2.9), encoded by ACZ81_RS11195.
- ATP + L-Glutamate + L-Cysteine -> ADP + Phosphate + H+ + gamma-Glutamylcysteine in the cytosol_0. L-Glutamate:L-cysteine gamma-ligase (ADP-forming) (EC 6.3.2.2), encoded by ACZ81_RS05835.
- ATP + Glycine + gamma-Glutamylcysteine -> ADP + Phosphate + GSH + H+ in the cytosol_0. gamma-L-Glutamyl-L-cysteine:glycine ligase (ADP-forming) (EC 6.3.2.3), encoded by ACZ81_RS14915.
- H2O + GSH <-> L-Glutamate + Cys-Gly in the cytosol_0. glutathione gamma glutamylaminopeptidase (EC 2.3.2.2, 3.4.19.13), encoded by ACZ81_RS02395 or ACZ81_RS11015 or ACZ81_RS01825.
- H2O + Cys-Gly <-> Glycine + L-Cysteine in the cytosol_0. L cysteinylglycine dipeptidase (EC 3.4.11.1, 3.4.11.2, 3.4.11.23), encoded by ACZ81_RS15625 or ACZ81_RS17795 or ACZ81_RS15925 or ACZ81_RS10220.
- GSH + L-Amino acid <-> Cys-Gly + (5-L-Glutamyl)-L-amino acid in the cytosol_0. glutathione L amino acid 5 glutamyltransferase (EC 2.3.2.2), encoded by ACZ81_RS01825 or ACZ81_RS11015 or ACZ81_RS02395.
- NADP + 2 GSH <-> NADPH + H+ + Oxidized glutathione in the cytosol_0. glutathione:NADP+ oxidoreductase (EC 1.6.4.2, 1.8.1.7), encoded by ACZ81_RS17550.